Published model iIT341: Purine metabolism
Organism: Helicobacter pylori 26695
1 reaction.
The model file names no subsystems; reactions are grouped by the subsystem or pathway that their identifiers have in BiGG, VMH, KEGG or MetaCyc, so a group may be only a fragment of its pathway.

- Guanosine + H2O -> Guanine + D-Ribose in the cytosol. gnnuc (EC 3.2.2.1, 3.2.2.8), no gene assigned.